IGbbb08_BG11_FBA_withMedia (igorshribeiro/dissertacao-ufma): cyanophycin metabolism
Organism: an organism or community that the file does not name
4 reactions and 2 genes.
The model file names no subsystems; reactions are grouped by the subsystem or pathway that their identifiers have in BiGG, VMH, KEGG or MetaCyc, so a group may be only a fragment of its pathway.

- ATP + L-Aspartate + [L-4-(L-arginin-2-N-yl)aspartate]3 ⇌ ADP + Phosphate + H+ + cyanophycin primer-L-aspartate in the cytosol. rxn46365_c0 (EC 6.3.2.29), encoded by gene_3532.
- ATP + L-Arginine + cyanophycin primer-L-aspartate ⇌ ADP + Phosphate + [L-4-(L-arginin-2-N-yl)aspartic acid]n in the cytosol. rxn46344_c0 (EC 6.3.2.30), encoded by gene_3532.
- ATP + L-Aspartate + [L-4-(L-arginin-2-N-yl)aspartic acid]n ⇌ ADP + Phosphate + Cyanophycin-aspartate in the cytosol. CphA (ambiguous) (EC 6.3.2.29), encoded by gene_3532.
- H2O + [L-4-(L-arginin-2-N-yl)aspartic acid]n ⇌ (2S)-2-{[(3S)-3-azaniumyl-3-carboxylatopropanoyl]amino}-5-{[azaniumyl(imino)methyl]amino}pentanoate in the cytosol. rxn42177_c0 (EC 3.4.15.6), encoded by gene_2928.